Organism: Bos taurus
Category: Metabolic

Description:
A triglyceride (TG, triacylglycerol, TAG, or triacylglyceride) is an ester derived from glycerol and three fatty acids. Triglycerides are the main constituents of body fat in humans and other animals, as well as vegetable fat. They are also present in the blood to enable the bidirectional transference of adipose fat and blood glucose from the liver, and are a major component of human skin oils (Wikipedia). De novo biosynthesis of triglycerides is also known as the phosphatidic acid pathway, and it is mainly associated with the liver and adipose tissue. All membrane-localized enzymes are coloured dark green in the image. First, dihydroxyacetone phosphate (or glycerone phosphate) from glycolysis is used by the cytosolic enzyme glycerol-3-phosphate dehydrogenase [NAD(+)] to synthesize sn-glycerol 3-phosphate. Second, the mitochondrial outer membrane enzyme glycerol-3-phosphate acyltransferase esterifies an acyl-group to the sn-1 position of sn-glycerol 3-phosphate to form 1-acyl-sn-glycerol 3-phosphate (lysophosphatidic acid or LPA). The next three steps are localized to the endoplasmic reticulum membrane. The enzyme 1-acyl-sn-glycerol-3-phosphate acyltransferase converts LPA into phosphatidic acid (1,2-diacyl-sn-glycerol 3-phosphate) by esterifying an acyl-group to the sn-2 position of the glycerol backbone. Next, magnesium-dependent phosphatidate phosphatase catalyzes the conversion of phosphatidic acid into diacylglycerol. Last, the enzyme diacylglycerol O-acyltransferase synthesizes triacylglycerol from diacylglycerol and a fatty acyl-CoA.

Steps:
1. NADH + Dihydroxyacetone phosphate + Hydrogen Ion => NAD + Glycerol 3-phosphate; catalyst: Glycerol-3-phosphate dehydrogenase [NAD(+)], cytoplasmic (GPD1)
2. Eicosatetraenoyl-CoA + Glycerol 3-phosphate => Coenzyme A + LPA(20:4(8Z,11Z,14Z,17Z)/0:0); catalyst: Dihydroxyacetone phosphate acyltransferase (GNPAT)
3. Transport: LPA(20:4(8Z,11Z,14Z,17Z)/0:0) [Mitochondrial Outer Membrane] => LPA(20:4(8Z,11Z,14Z,17Z)/0:0) [Endoplasmic Reticulum Membrane]
4. LPA(20:4(8Z,11Z,14Z,17Z)/0:0) + Docosadienoyl-CoA => Coenzyme A + PA(20:4(8Z,11Z,14Z,17Z)/22:2(13Z,16Z)); catalyst: 1-acyl-sn-glycerol-3-phosphate acyltransferase alpha (AGPAT1)
5. Water + PA(20:4(8Z,11Z,14Z,17Z)/22:2(13Z,16Z)) => Phosphate + DG(20:4(8Z,11Z,14Z,17Z)/22:2(13Z,16Z)/0:0); catalyst: Lipin 1 (LPIN1)
6. Clupanodonoyl-CoA + DG(20:4(8Z,11Z,14Z,17Z)/22:2(13Z,16Z)/0:0) => Coenzyme A + TG(20:4(8Z,11Z,14Z,17Z)/22:2(13Z,16Z)/22:5(7Z,10Z,13Z,16Z,19Z)); catalyst: Diacylglycerol O-acyltransferase 1 (DGAT1)

Linked pathways:
Glycolysis via Dihydroxyacetone phosphate

Proteins:
Glycerol-3-phosphate dehydrogenase [NAD(+)], cytoplasmic (GPD1, Q5EA88); Dihydroxyacetone phosphate acyltransferase (GNPAT, A4IF87); Lipin 1 (LPIN1, E1BPE8); Diacylglycerol O-acyltransferase 1 (DGAT1, Q8MK44); 1-acyl-sn-glycerol-3-phosphate acyltransferase alpha (AGPAT1, Q95JH2)

Metabolites:
Clupanodonoyl-CoA; Coenzyme A; DG(20:4(8Z,11Z,14Z,17Z)/22:2(13Z,16Z)/0:0); Dihydroxyacetone phosphate; Docosadienoyl-CoA; Eicosatetraenoyl-CoA; Glycerol 3-phosphate; Hydrogen Ion; LPA(20:4(8Z,11Z,14Z,17Z)/0:0); NAD; NADH; PA(20:4(8Z,11Z,14Z,17Z)/22:2(13Z,16Z)); Phosphate; TG(20:4(8Z,11Z,14Z,17Z)/22:2(13Z,16Z)/22:5(7Z,10Z,13Z,16Z,19Z)); Water

Pathway: De Novo Triacylglycerol Biosynthesis TG(20:4(8Z,11Z,14Z,17Z)/22:2(13Z,16Z)/22:5(7Z,10Z,13Z,16Z,19Z)) (SMP0076906, PW077922)